KBase model GCF_000009125.1: Inorganic Ion Transport and Metabolism
Organism: Ralstonia pseudosolanacearum GMI1000
13 reactions and 17 genes.
The model file names no subsystems; reactions are grouped by the subsystem or pathway that their identifiers have in BiGG, VMH, KEGG or MetaCyc, so a group may be only a fragment of its pathway.

1. nitrite transport in via proton symport, reversible
   H+ [extracellular space] + Nitrite [extracellular space] <=> H+ [cytosol] + Nitrite [cytosol]
   Genes: RS_RS23040

2. Cadmium-translocating P-type ATPase, EC 3.6.3.3, 3.6.3.46, 3.A.3.-.-
   H2O [cytosol] + ATP [cytosol] + Cd2+ [cytosol] => ADP [cytosol] + Phosphate [cytosol] + H+ [cytosol] + Cd2+ [extracellular space]
   Genes: RS_RS18680 and RS_RS16775

3. FMNH2-dependent monooxygenase (sulfoacetate)
   O2 + FMNH2 + Sulfoacetate => H2O + Glyoxalate + FMN + H+ + Sulfite  (cytosol)
   Genes: RS_RS06715

4. iron (II) transport via ABC system
   H2O [cytosol] + ATP [cytosol] + Fe2+ [extracellular space] => ADP [cytosol] + Phosphate [cytosol] + H+ [cytosol] + Fe2+ [cytosol]
   Genes: RS_RS18365

5. phosphate-transporting ATPase, EC 3.6.3.27, 3.A.1.7.-, 7.3.2.1
   H2O [cytosol] + ATP [cytosol] + Phosphate [extracellular space] <=> ADP [cytosol] + 2 Phosphate [cytosol] + H+ [cytosol]
   Genes: RS_RS07685 and RS_RS16585 and RS_RS07670 and RS_RS07675 and RS_RS07680

6. K(+)-importing ATPase, EC 3.6.3.10, 3.6.3.12, 7.2.2.d
   H2O [cytosol] + ATP [cytosol] + K+ [extracellular space] => ADP [cytosol] + Phosphate [cytosol] + H+ [cytosol] + K+ [cytosol]
   Genes: RS_RS16950 or RS_RS16945 or RS_RS16955

7. FMN-dependent monooxygenase (taurine), EC 1.14.14.5
   O2 + Taurine + FMNH2 => H2O + FMN + H+ + Sulfite + Aminoacetaldehyde  (cytosol)
   Genes: RS_RS06715

8. sulfate-transporting ATPase, EC 3.6.3.25
   H2O [cytosol] + ATP [cytosol] + Sulfate [extracellular space] => ADP [cytosol] + Phosphate [cytosol] + Sulfate [cytosol] + H+ [cytosol]
   Genes: RS_RS06755 and RS_RS06700 and RS_RS06750 and RS_RS06745

9. ATP phosphohydrolase (ferric-ion-transporting), EC 3.6.3.30, 7.2.2.e
   H2O [cytosol] + ATP [cytosol] + fe3 [extracellular space] => ADP [cytosol] + Phosphate [cytosol] + H+ [cytosol] + fe3 [cytosol]

10. Mercury (Hg+2) ABC transporter
   H2O [cytosol] + ATP [cytosol] + Hg2+ [cytosol] => ADP [cytosol] + Phosphate [cytosol] + H+ [cytosol] + Hg2+ [extracellular space]
   Genes: RS_RS18680 and RS_RS16775

11. FMNH2-dependent monooxygenase (ethanesulfonate)
   O2 + FMNH2 + ethanesulfonate => H2O + FMN + H+ + Acetaldehyde + Sulfite  (cytosol)
   Genes: RS_RS06715

12. thiosulfate transport via ABC system, EC 3.6.3.25, 7.3.2.d
   H2O [cytosol] + ATP [cytosol] + H2S2O3 [extracellular space] => ADP [cytosol] + Phosphate [cytosol] + H+ [cytosol] + H2S2O3 [cytosol]
   Genes: RS_RS06700 or RS_RS06755

13. FMNH2-dependent monooxygenase, EC 1.14.14.5
   O2 + FMNH2 + Isethionate => H2O + FMN + H+ + Sulfite + Glycolaldehyde  (cytosol)
   Genes: RS_RS06715

Genes: RS_RS23040, RS_RS18680, RS_RS16775, RS_RS06715, RS_RS18365, RS_RS07685, RS_RS16585, RS_RS07670, RS_RS07675, RS_RS07680, RS_RS16950, RS_RS16945, RS_RS16955, RS_RS06755, RS_RS06700, RS_RS06750, RS_RS06745